L-serine biosynthesis I in an organism or community that the file does not name
Subsystem of filtered-Reactions.tbl (DriesClose/Validation-PaRMMoSaHN), a genome-scale metabolic model of an organism or community that the file does not name. It holds 4 reactions and 2 genes.

1. O-phospho-L-serine phosphohydrolase, EC 3.1.3.3
   H2O + phosphoserine → Phosphate + L-Serine  (cytosol)
   Genes: MAHDIM_03525
   KEGG R00582; MetaNetX MNXR103260

2. D-O-Phosphoserine phosphohydrolase, EC 3.1.3.3
   H2O + D-O-Phosphoserine → Phosphate + D-Serine  (cytosol)
   Genes: MAHDIM_03525
   KEGG R02853; MetaNetX MNXR103265

3. 3-Phosphoserine:2-oxoglutarate aminotransferase, EC 2.6.1.52
   2-Oxoglutarate + phosphoserine ⇌ L-Glutamate + 3-Phosphonooxypyruvate  (cytosol)
   Genes: MAHDIM_03515
   KEGG R04173; MetaNetX MNXR103225

4. O-Phospho-4-hydroxy-L-threonine:2-oxoglutarate aminotransferase, EC 2.6.1.52
   2-Oxoglutarate + 4-(Phosphonooxy)-threonine ⇌ L-Glutamate + 2-Oxo-3-hydroxy-4-phosphobutanoate  (cytosol)
   Genes: MAHDIM_03515
   KEGG R05085; MetaNetX MNXR102169

Genes: MAHDIM_03525, MAHDIM_03515